A KEGG organism pathway
Organism: Burkholderia pseudomallei BPC006 (Prokaryotes > Bacteria > Betaproteobacteria > Burkholderia)
The steps and any description are KEGG's general ones. This genome's genes are matched to them by orthology.
Only part of this genome's gene assignments is listed here.

Reaction sequence 1 (genes listed for only part of it):
Step 1: GTP => Formamidopyrimidine nucleoside triphosphate. GTP + H2O <=> Formamidopyrimidine nucleoside triphosphate (R00428, EC 3.5.4.16). Catalysed by GTP cyclohydrolase IB: BPC006_II2359.
Step 2: Formamidopyrimidine nucleoside triphosphate => 2,5-Diaminopyrimidine nucleoside triphosphate. Formamidopyrimidine nucleoside triphosphate + H2O <=> 2,5-Diaminopyrimidine nucleoside triphosphate + Formate (R05046, EC 3.5.4.16). Catalysed by GTP cyclohydrolase IB: BPC006_II2359.
Step 3: 2,5-Diaminopyrimidine nucleoside triphosphate <=> 2,5-Diamino-6-(5'-triphosphoryl-3',4'-trihydroxy-2'-oxopentyl)-amino-4-oxopyrimidine (R05048, EC 3.5.4.16). Catalysed by GTP cyclohydrolase IB: BPC006_II2359.
Step 4: 2,5-Diamino-6-(5'-triphosphoryl-3',4'-trihydroxy-2'-oxopentyl)-amino-4-oxopyrimidine => 7,8-Dihydroneopterin 3'-triphosphate. 7,8-Dihydroneopterin 3'-triphosphate + H2O <=> 2,5-Diamino-6-(5'-triphosphoryl-3',4'-trihydroxy-2'-oxopentyl)-amino-4-oxopyrimidine (R04639, EC 3.5.4.16). Catalysed by GTP cyclohydrolase IB: BPC006_II2359.
Step 5: 7,8-Dihydroneopterin 3'-triphosphate => 6-Carboxy-5,6,7,8-tetrahydropterin. Reaction R09959.
Step 6: 6-Carboxy-5,6,7,8-tetrahydropterin => 7-Carboxy-7-carbaguanine. Reaction R10002.
Step 7: 7-Carboxy-7-carbaguanine => 7-Cyano-7-carbaguanine. Reaction R09978.
Step 8: 7-Cyano-7-carbaguanine => 7-Aminomethyl-7-carbaguanine. Reaction R07605.

Further reactions:
* 7,8-Dihydroneopterin 3'-triphosphate => 7,8-Dihydroneopterin. 7,8-Dihydroneopterin 3'-triphosphate + 3 H2O <=> 7,8-Dihydroneopterin + 3 Orthophosphate (R04620, EC 3.1.3.1). Catalysed by alkaline phosphatase: BPC006_I0390, BPC006_I0391.
* 7,8-Dihydroneopterin => 6-(Hydroxymethyl)-7,8-dihydropterin. 7,8-Dihydroneopterin <=> Glycolaldehyde + 6-(Hydroxymethyl)-7,8-dihydropterin (R03504, EC 4.1.2.25). Catalysed by 7,8-dihydroneopterin aldolase/epimerase/oxygenase: BPC006_I0324, BPC006_II1841.
* 7,8-Dihydroneopterin => 7,8-Dihydroxanthopterin. 7,8-Dihydroneopterin + Oxygen <=> 7,8-Dihydroxanthopterin + Formate + Glycolaldehyde (R11037, EC 1.13.11.81). Catalysed by 7,8-dihydroneopterin aldolase/epimerase/oxygenase: BPC006_I0324, BPC006_II1841.
* 7,8-Dihydroneopterin <=> 7,8-Dihydromonapterin (R11073, EC 5.1.99.8). Catalysed by 7,8-dihydroneopterin aldolase/epimerase/oxygenase: BPC006_I0324, BPC006_II1841.
* 4a-Hydroxytetrahydrobiopterin => Dihydrobiopterin. 4a-Hydroxytetrahydrobiopterin <=> Dihydrobiopterin + H2O (R04734, EC 4.2.1.96). Catalysed by 4a-hydroxytetrahydrobiopterin dehydratase: BPC006_I4109.

This pathway is Folate biosynthesis - Burkholderia pseudomallei BPC006.
KEGG pathway bpq00790
Class: Metabolism > Metabolism of cofactors and vitamins

Modules complete in this genome:
* PreQ1 biosynthesis, GTP => 7-Aminomethyl-7-deazaguanine (M00988)
